# Porphyrin metabolism - Ehrlichia chaffeensis Saint Vincent
KEGG pathway echv00860
Organism: Ehrlichia chaffeensis Saint Vincent (Prokaryotes > Bacteria > Alphaproteobacteria > Ehrlichia)
Genes are placed on KEGG's reference pathway by orthology. The organism may not use every step.
Class: Metabolism > Metabolism of cofactors and vitamins

Heme biosynthesis, plants and bacteria, glutamate => heme (module M00121, partly present):
1) L-Glutamate => L-Glutamyl-tRNA(Glu). tRNA(Glu) + L-Glutamate + ATP <=> L-Glutamyl-tRNA(Glu) + Diphosphate + AMP (R05578, EC 6.1.1.17). Catalysed by glutamyl-tRNA synthetase: ECHSTV_0517, ECHSTV_0875.
2) L-Glutamyl-tRNA(Glu) => (S)-4-Amino-5-oxopentanoate. Reaction R04109. No gene is listed for this step.
3) (S)-4-Amino-5-oxopentanoate => 5-Aminolevulinate. Reaction R02272. No gene is listed for this step.
4) 5-Aminolevulinate => Porphobilinogen. 2 5-Aminolevulinate <=> Porphobilinogen + 2 H2O (R00036, EC 4.2.1.24). Catalysed by porphobilinogen synthase: hemB (ECHSTV_0313).
5) Porphobilinogen => Hydroxymethylbilane. 4 Porphobilinogen + H2O <=> Hydroxymethylbilane + 4 Ammonia (R00084, EC 2.5.1.61). Catalysed by hydroxymethylbilane synthase: hemC (ECHSTV_0425).
6) Hydroxymethylbilane => Uroporphyrinogen III. Hydroxymethylbilane <=> Uroporphyrinogen III + H2O (R03165, EC 4.2.1.75). Catalysed by uroporphyrinogen-III synthase: ECHSTV_0631.
7) Uroporphyrinogen III => Coproporphyrinogen III. Uroporphyrinogen III <=> Coproporphyrinogen III + 4 CO2 (R03197, EC 4.1.1.37). Catalysed by uroporphyrinogen decarboxylase: hemE (ECHSTV_0001).
8) Coproporphyrinogen III => Protoporphyrinogen IX. Coproporphyrinogen III + Oxygen <=> Protoporphyrinogen IX + 2 CO2 + 2 H2O (R03220, EC 1.3.3.3). Catalysed by coproporphyrinogen III oxidase: ECHSTV_0529.
9) Protoporphyrinogen IX => Protoporphyrin. Protoporphyrinogen IX + 3 Acceptor <=> Protoporphyrin + 3 Reduced acceptor (R12605, EC 1.3.99.-). Catalysed by protoporphyrinogen IX oxidase: ECHSTV_0930.
10) Protoporphyrin => Heme. Protoporphyrin + Fe2+ <=> Heme + 2 H+ (R00310, EC 4.98.1.1). Catalysed by protoporphyrin/coproporphyrin ferrochelatase: hemH (ECHSTV_0712).

Further reactions:
* Coproporphyrin III => Fe-coproporphyrin III. Fe-coproporphyrin III + 2 H+ <=> Coproporphyrin III + Fe2+ (R11329, EC 4.99.1.9). Catalysed by protoporphyrin/coproporphyrin ferrochelatase: hemH.
* Glycine => 5-Aminolevulinate. Succinyl-CoA + Glycine <=> 5-Aminolevulinate + CoA + CO2 (R00830, EC 2.3.1.37). Catalysed by 5-aminolevulinate synthase: hemA (ECHSTV_0975).
* Uroporphyrinogen I => Coproporphyrinogen I. Uroporphyrinogen I <=> Coproporphyrinogen I + 4 CO2 (R04972, EC 4.1.1.37). Catalysed by uroporphyrinogen decarboxylase: hemE.
* Heme => Heme O. Heme + H2O + trans,trans-Farnesyl diphosphate <=> Heme O + Diphosphate (R07411, EC 2.5.1.141). Catalysed by heme o synthase: cyoE (ECHSTV_0158).
* Heme O => Heme A. Heme O + H2O + 2 Acceptor <=> Heme A + 2 Reduced acceptor (R07412, EC 1.17.99.9). Catalysed by heme a synthase: ECHSTV_0804.
